Others in Shewanella sp. S7
Subsystem of Shewanella_sp_S7_bc7_testmultiplegenomes (TheMEMOLab/SalmonMicrobialGenomeAtlas_SMGA), a genome-scale metabolic model of Shewanella sp. S7. It holds 3 reactions and 2 genes.

1. NADPH protein-disulfide oxidoreductase (PRODTHLOX)
   NADP+ + Protein dithiol ⇌ H+ + NADPH + Protein disulfide  (cytosol)
   Genes: Shewanella_sp._S7_bc7__testmultiplegenomes.RAST.CDS.3218

2. RE3351C
   5-Hydroxyisourate + H2O ⇌ (R)-Allantoin + CO2  (cytosol)

3. Peptide-methionine thioredoxin-disulfide S-oxidoreductase (TRDOXOX)
   H2O + Peptide-L-methionine + Oxidized thioredoxin ⇌ Peptide-L-methionine (R)-S-oxide + Reduced thioredoxin  (cytosol)
   Genes: Shewanella_sp._S7_bc7__testmultiplegenomes.RAST.CDS.4504